Pseudomonas_aeruginosa_PAO1_SEED_model (yw595/SEED): Serine Biosynthesis
Organism: Pseudomonas aeruginosa PAO1
3 reactions and 8 genes.

1. 3-Phospho-D-glycerate:NAD+ 2-oxidoreductase (rxn01101), EC 1.1.1.95
   NAD + 3-Phosphoglycerate <-> NADH + H+ + 3-Phosphonooxypyruvate  (cytosol)
   Genes: (peg.1297) or (peg.317)

2. 3-Phosphoserine:2-oxoglutarate aminotransferase (rxn02914), EC 2.6.1.52
   2-Oxoglutarate + phosphoserine <-> L-Glutamate + 3-Phosphonooxypyruvate  (cytosol)
   Genes: peg.3167

3. L-O-Phosphoserine phosphohydrolase (rxn00420), EC 3.1.3.3
   H2O + phosphoserine -> Phosphate + L-Serine + H+  (cytosol)
   Genes: (peg.1144) or (peg.3255) or (peg.336) or (peg.4957) or (peg.5289)

Genes: peg.1297, peg.317, peg.3167, peg.1144, peg.3255, peg.336, peg.4957, peg.5289